guanine and guanosine salvage II in an organism or community that the file does not name
Subsystem of PC (cumbof/muODE), a genome-scale metabolic model of an organism or community that the file does not name. It holds 7 reactions and 2 genes.

reaction | equation | compartment | EC | gene rule | PMID
AMP:diphosphate phospho-D-ribosyltransferase | PRPP + Adenine -> H+ + AMP + PPi | cytosol | 2.4.2.7 | CP102288_1_2410 | -
IMP:diphosphate phospho-D-ribosyltransferase | PRPP + HYXN -> H+ + PPi + IMP | cytosol | 2.4.2.8 | - | -
GMP:diphosphate 5-phospho-alpha-D-ribosyltransferase | PRPP + Guanine -> H+ + PPi + GMP | cytosol | 2.4.2.22 | CP102288_1_2410 | -
XMP:pyrophosphate phosphoribosyltransferase | PRPP + XAN -> H+ + PPi + XMP | cytosol | 2.4.2.22 | CP102288_1_2541 | -
6-thioinosine 5'-monophosphate:diphosphate phospho-D-ribosyltransferase | PRPP + Mercaptopurine <-> PPi + 6-Thioinosine 5'-monophosphate | cytosol | 2.4.2.8 | - | -
6-methylthiopurine 5'-monophosphate ribonucleotide:diphosphate phospho-D-ribosyltransferase | PRPP + 6-Methylmercaptopurine -> PPi + 6-Methylthioinosine-5'-monophosphate | cytosol | 2.4.2.8 | - | -
6-thioguanosine monophosphate:diphosphate phospho-D-ribosyltransferase | PRPP + Thioguanine <-> PPi + 6-Thioguanosine monophosphate | cytosol | 2.4.2.8 | - | -

Genes: CP102288_1_2410, CP102288_1_2541